Ubiquinone and other terpenoid-quinone biosynthesis in Acinetobacter baumannii AB TG19617
Subsystem of AGORA2 Acinetobacter baumannii AB TG19617, a genome-scale metabolic model of Acinetobacter baumannii AB TG19617, version 2.01. It holds 20 reactions and 8 genes.

- 2-Demethylmenaquinone 8 + S-Adenosyl-L-methionine <=> S-Adenosyl-L-homocysteine + proton + Menaquinone 8 in the cytosol. S-adenosylmethione:2-demthylmenaquinone methyltransferase (menaquinone 8), encoded by 1221273.3.1990.peg.
- S-Adenosyl-L-methionine + 2-Octaprenyl-3-methyl-5-hydroxy-6-methoxy-1,4-benzoquinone <=> S-Adenosyl-L-homocysteine + Ubiquinone-8 in the cytosol. 3-demethylubiquinone-9 3-o-methyltransferase (EC 2.1.1.64), encoded by 1221273.3.2551_11.peg or 1221273.3.2551_11.peg.
- chorismate => 4-hydroxybenzoate + Pyruvate in the cytosol. Chorismate pyruvate lyase (EC 4.1.3.40), encoded by 1221273.3.2882_1.peg.
- 4-hydroxybenzoate + all-trans-Octaprenyl diphosphate => 3-Octaprenyl-4-hydroxybenzoate + Diphosphate in the cytosol. Hydroxybenzoate octaprenyltransferase (EC 2.5.1.39), encoded by 1221273.3.2881_4.peg.
- 3-Octaprenyl-4-hydroxybenzoate + proton => 2-Octaprenylphenol + Carbon dioxide in the cytosol. Octaprenyl-hydroxybenzoate decarboxylase (EC 4.1.1.-), encoded by 1221273.3.1993_7.peg.
- 2-Octaprenylphenol + proton + Nicotinamide adenine dinucleotide phosphate - reduced + O2 => 2-Octaprenyl-6-hydroxyphenol + Water + Nicotinamide adenine dinucleotide phosphate in the cytosol. R04987 (EC 1.14.13.-), encoded by 1221273.3.2826.peg.
- 2-Octaprenyl-6-hydroxyphenol + S-Adenosyl-L-methionine => 2-Octaprenyl-6-methoxyphenol + S-Adenosyl-L-homocysteine + proton in the cytosol. 2-octaprenyl-6-hydroxyphenol methylase (EC 2.1.1.222, 2.1.1.64), encoded by 1221273.3.2551_11.peg or 1221273.3.2551_11.peg.
- 2-Octaprenyl-6-methoxyphenol + O2 => 2-Octaprenyl-6-methoxy-1,4-benzoquinone + Water in the cytosol. 2-octaprenyl-6-methoxyphenol hydroxylase (EC 1.14.13.-), encoded by 1221273.3.2827.peg.
- 2-Octaprenyl-6-methoxyphenol + 2 ATP + 3 Water + Nicotinamide adenine dinucleotide => 2-Octaprenyl-6-methoxy-1,4-benzoquinol + 2 ADP + 3 proton + Nicotinamide adenine dinucleotide - reduced + 2 hydrogenphosphate in the cytosol. 2-octaprenyl-6-methoxyphenol hydroxylase (anaerobic) (EC 1.14.13.-), no gene assigned.
- 2-Octaprenyl-6-methoxy-1,4-benzoquinol + S-Adenosyl-L-methionine => 2-Octaprenyl-3-methyl-6-methoxy- 1,4-benzoquinol + S-Adenosyl-L-homocysteine + proton in the cytosol. 2-Octaprenyl-6-methoxy-benzoquinol methylase (EC 2.1.1.201), no gene assigned.
- 2-Octaprenyl-3-methyl-6-methoxy- 1,4-benzoquinol + 2 ATP + 3 Water + Nicotinamide adenine dinucleotide => 2-Octaprenyl-3-methyl-5-hydroxy-6-methoxy-1,4-benzoquinol + 2 ADP + 3 proton + Nicotinamide adenine dinucleotide - reduced + 2 hydrogenphosphate in the cytosol. 2-Octaprenyl-3-methyl-6-methoxy-1,4-benzoquinol hydroxylase (anaerobic) (EC 1.14.13.-), no gene assigned.
- 2-Octaprenyl-3-methyl-5-hydroxy-6-methoxy-1,4-benzoquinol + S-Adenosyl-L-methionine => S-Adenosyl-L-homocysteine + proton + Ubiquinol-8 in the cytosol. 3-Dimethylubiquinonol 3-methyltransferase (EC 2.1.1.64), no gene assigned.
- 2-Octaprenylphenol + 2 ATP + 3 Water + Nicotinamide adenine dinucleotide => 2-Octaprenyl-6-hydroxyphenol + 2 ADP + 3 proton + Nicotinamide adenine dinucleotide - reduced + 2 hydrogenphosphate in the cytosol. 2-Octaprenylphenol hydroxylase (anaerobic), no gene assigned.
- 2-Oxoglutarate + proton + Isochorismate <=> 2-Succinyl-6-hydroxy-2,4-cyclohexadiene-1-carboxylate + Carbon dioxide + Pyruvate in the cytosol. 2 succinyl 6 hydroxy 2 4 cyclohexadiene 1 carboxylate synthase (EC 4.2.99.20, 2.2.1.9), no gene assigned.
- 2-Succinyl-6-hydroxy-2,4-cyclohexadiene-1-carboxylate => Water + o-Succinylbenzoate in the cytosol. O-succinylbenzoate-CoA synthase (EC 4.2.1.-), no gene assigned.
- ATP + Coenzyme A + o-Succinylbenzoate => AMP + Diphosphate + O-Succinylbenzoyl-CoA in the cytosol. o-succinylbenzoate-CoA ligase (EC 6.2.1.26), no gene assigned.
- O-Succinylbenzoyl-CoA => Coenzyme A + 1,4-Dihydroxy-2-naphthoate in the cytosol. naphthoate synthase (EC 4.1.3.36), no gene assigned.
- 1,4-Dihydroxy-2-naphthoate + proton + all-trans-Octaprenyl diphosphate => 2-Demethylmenaquinol 8 + Carbon dioxide + Diphosphate in the cytosol. 1,4-dihydroxy-2-naphthoate octaprenyltransferase (EC 2.5.1.74), no gene assigned.
- 2-Demethylmenaquinol 8 + S-Adenosyl-L-methionine => S-Adenosyl-L-homocysteine + proton + Menaquinol 8 in the cytosol. S-adenosylmethione:2-demthylmenaquinole methyltransferase (menaquinone 8) (EC 2.1.1.163), no gene assigned.
- chorismate <=> Isochorismate in the cytosol. isochorismate synthase (EC 5.4.99.6), encoded by B770_RS0114875.